Path2Models BMID000000141340: Starch and sucrose metabolism
Organism: Corynebacterium glutamicum (strain R)
26 reactions and 29 genes.
The model assigns no subsystems; reactions are grouped by the KEGG pathway of their KEGG reaction, so a group may be only a fragment of its pathway. Arrows are two-way because the pipeline did not curate directions.

reaction | equation | compartment | EC | gene rule | PMID
MNXR35757_i: alpha-D-Glucose 6-phosphate ketol-isomerase | beta-D-fructofuranose 6-phosphate(2-) ⇌ alpha-D-glucose 6-phosphate(2-) | intracellular | 5.3.1.9 | cgR_0966 or MetaCyc_GJBE_1008_MONOMER | -
MNXR34277_i: alpha-D-Glucose 1-phosphate 1,6-phosphomutase | alpha-D-glucose 6-phosphate(2-) ⇌ alpha-D-glucose 1-phosphate(2-) | intracellular | 5.4.2.10, 5.4.2.2, 5.4.2.5, 5.4.2.6, 5.4.2.8 | cgR_2446 or MetaCyc_GJBE_888_MONOMER or MetaCyc_GJBE_2555_MONOMER | -
MNXR37123_i: UTP:alpha-D-glucose-1-phosphate uridylyltransferase | H(+) + diphosphate(3-) + UDP-D-glucose(2-) ⇌ H(+) + UTP (3-) + alpha-D-glucose 1-phosphate(2-) | intracellular | 2.7.7.9 | cgR_0440 or cgR_0995 | -
MNXR33815_i: ATP:alpha-D-glucose-1-phosphate adenylyltransferase | H(+) + ATP + alpha-D-glucose 1-phosphate(2-) ⇌ diphosphate(3-) + ADP-D-glucose | intracellular | 2.7.7.27 | cgR_1202 or MetaCyc_GJBE_1249_MONOMER | -
MNXR59368_i: ADP-glucose:1,4-alpha-D-glucan 4-alpha-D-glucosyltransferase | linear maltodextrin + ADP ⇌ ADP-D-glucose + linear maltodextrin | intracellular | 2.4.1.21 | cgR_1201 | -
MNXR59322_i: 1,4-alpha-D-Glucan:1,4-alpha-D-glucan 6-alpha-D-(1,4-alpha-D-glucano)-transferase | linear maltodextrin ⇌ starch | intracellular | 2.4.1.18 | cgR_1302 | -
MNXR14946_i: 1,4-alpha-D-Glucan glucanohydrolase | starch ⇌ starch + H2O | intracellular | 3.2.1.1 | cgR_2175 | -
MNXR59323_i: 1,4-alpha-D-Glucan:orthophosphate alpha-D-glucosyltransferase | linear maltodextrin + alpha-D-glucose 1-phosphate(2-) ⇌ starch + phosphate | intracellular | 2.4.1.1 | cgR_1383 or cgR_1971 | -
MNXR61295_i: R09995 | alpha,alpha-trehalose ⇌ starch | intracellular | - | cgR_1991 or cgR_2002 or cgR_2009 | -
MNXR59801_i: 1,4-alpha-D-Glucan:1,4-alpha-D-glucan 4-alpha-D-glycosyltransferase | maltose ⇌ D-glucopyranose + linear maltodextrin | intracellular | 2.4.1.25 | cgR_2169 | -
MNXR61294_i: alpha-maltose 1-phosphate:(1->4)-alpha-D-glucan 4-alpha-D-maltosyltransferase | linear maltodextrin + phosphate ⇌ alpha-maltose 1-phosphate + linear maltodextrin | intracellular | 2.4.99.16 | cgR_1303 | -
MNXR34806_i: sucrose:phosphate alpha-D-glucosyltransferase | sucrose + phosphate ⇌ beta-D-fructofuranose + alpha-D-glucose 1-phosphate(2-) | intracellular | 2.4.1.7 | - | -
MNXR57585_i: Sucrose 6-phosphate fructohydrolase | H2O + Sucrose 6-phosphate ⇌ beta-D-fructofuranose + alpha-D-glucose 6-phosphate(2-) | intracellular | 3.2.1.26, 3.2.1.- | cgR_1200 or cgR_2548 | -
MNXR14890_i: ATP:alpha-D-glucose 6-phosphotransferase | H(+) + alpha-D-glucose 6-phosphate(2-) + ADP ⇌ ATP + alpha-D-glucose | intracellular | 2.7.1.1, 2.7.1.2 | cgR_2067 or cgR_1739 | -
MNXR11052_i: sucrose alpha-glucohydrolase | sucrose + H2O ⇌ beta-D-fructofuranose + alpha-D-glucose | intracellular | 3.2.1.20, 3.2.1.21, 3.2.1.22, 3.2.1.26, 3.2.1.48 | cgR_1200 or cgR_2548 | -
MNXR59493_i: D-Glucoside glucohydrolase | H2O + D-glucoside ⇌ a primary alcohol + alpha-D-glucose | intracellular | 3.2.1.21 | cgR_0402 | -
MNXR14508_i: maltose glucohydrolase | maltose + H2O ⇌ 2 alpha-D-glucose | intracellular | 3.2.1.20 | cgR_2169 | -
MNXR14892_i: alpha-D-Glucose 6-phosphate phosphohydrolase | H2O + alpha-D-glucose 6-phosphate(2-) ⇌ phosphate + alpha-D-glucose | intracellular | 3.1.3.9 | cgR_1739 or cgR_2067 | -
MNXR35952_i: ATP:D-fructose 6-phosphotransferase | H(+) + ADP + beta-D-fructofuranose 6-phosphate(2-) ⇌ beta-D-fructofuranose + ATP | intracellular | 2.7.1.1, 2.7.1.4 | - | -
MNXR59394_i: UDPglucose:D-glucose-6-phosphate 1-alpha-D-glucosyltransferase | H(+) + UDP + alpha,alpha-trehalose 6-phosphate(2-) ⇌ alpha-D-glucose 6-phosphate(2-) + UDP-D-glucose(2-) | intracellular | 2.4.1.15 | cgR_2531 | -
MNXR24865_i: UDP-glucose:NAD+ 6-oxidoreductase | H2O + UDP-D-glucose(2-) + 2 NAD(+) ⇌ 3 H(+) + 2 NADH(2-) + UDP-alpha-D-glucuronate(3-) | intracellular | 1.1.1.22 | cgR_0673 or cgR_2736 | -
MNXR14507_i: cellobiose glucohydrolase | H2O + cellobiose ⇌ 2 beta-D-glucose | intracellular | 3.2.1.21 | cgR_0402 | -
MNXR35780_i: 1,4-beta-D-Glucan glucohydrolase | H2O + Cellulose ⇌ beta-D-glucose + Cellulose | intracellular | 3.2.1.21 | cgR_0402 | -
MNXR59190_i: protein-Npi-phospho-L-histidine:sugar phosphotransferase | 2 H(+) + Sucrose 6-phosphate + Protein histidine ⇌ sucrose + Protein N(pi)-phospho-L-histidine | intracellular | 2.7.1.69 | cgR_2547 | -
MNXR5121_i: Trehalose-6-phosphate phosphohydrolase | H2O + alpha,alpha-trehalose 6-phosphate(2-) ⇌ alpha,alpha-trehalose + phosphate | intracellular | 3.1.3.12 | cgR_2533 | -
MNXR3648_i: Maltose alpha-D-glucosylmutase | alpha,alpha-trehalose ⇌ maltose | intracellular | 5.4.99.16, 5.4.99.6 | cgR_2175 | -